A KEGG organism pathway
Organism: Brevundimonas vesicularis (Prokaryotes > Bacteria > Alphaproteobacteria > Brevundimonas)
The steps and any description are KEGG's general ones. This genome's genes are matched to them by orthology.

Reaction sequence 1
Step 1: Sulfate => Adenylyl sulfate. ATP + Sulfate <=> Diphosphate + Adenylyl sulfate (R00529, EC 2.7.7.4). Catalysed by bifunctional enzyme CysN/CysC: CEP68_10575; sulfate adenylyltransferase subunit 2: CEP68_10580.
Step 2: Adenylyl sulfate => 3'-Phosphoadenylyl sulfate. ATP + Adenylyl sulfate <=> ADP + 3'-Phosphoadenylyl sulfate (R00509, EC 2.7.1.25). Catalysed by bifunctional enzyme CysN/CysC: CEP68_10575.
Step 3: 3'-Phosphoadenylyl sulfate => Sulfite. Thioredoxin + 3'-Phosphoadenylyl sulfate <=> Thioredoxin disulfide + Sulfite + Adenosine 3',5'-bisphosphate (R02021, EC 1.8.4.8). Catalysed by phosphoadenosine phosphosulfate reductase: CEP68_03205.
Step 4: Sulfite => Hydrogen sulfide. Hydrogen sulfide + 3 NADP+ + 3 H2O <=> Sulfite + 3 NADPH + 3 H+ (R00858, EC 1.8.1.2). Catalysed by sulfite reductase (NADPH) flavoprotein alpha-component: CEP68_04630; sulfite reductase (NADPH) hemoprotein beta-component: CEP68_03210.

Further reactions
- Hydrogen sulfide => L-Cysteine. O-Acetyl-L-serine + Hydrogen sulfide <=> L-Cysteine + Acetate (R00897, EC 2.5.1.47). Catalysed by cysteine synthase: CEP68_03200, cysK (CEP68_11970).

The pathway described above: Sulfur cycle - Brevundimonas vesicularis
KEGG pathway bvc01320
Class: Pathway map

Modules complete in this genome
- Cysteine biosynthesis, serine => cysteine (M00021)
- Assimilatory sulfate reduction, sulfate => H2S (M00176)
